Transport, Inner Membrane in an organism or community that the file does not name
Subsystem of R_bromii (behzadk/ParaGEM), a genome-scale metabolic model of an organism or community that the file does not name. It holds 63 reactions and 19 genes.
The model file names no subsystems; reactions are grouped by the subsystem or pathway that their identifiers have in BiGG, VMH, KEGG or MetaCyc, so a group may be only a fragment of its pathway.

1. 1,2 diacylglycerol transport via flipping (periplasm to cytoplasm, n-C12:0)
   1,2-Diacyl-sn-glycerol (didodecanoyl, n-C12:0) [periplasm] → 1,2-Diacyl-sn-glycerol (didodecanoyl, n-C12:0) [cytosol]

2. 1,2 diacylglycerol transport via flipping (periplasm to cytoplasm, n-C14:0)
   1,2-Diacyl-sn-glycerol (ditetradecanoyl, n-C14:0) [periplasm] → 1,2-Diacyl-sn-glycerol (ditetradecanoyl, n-C14:0) [cytosol]

3. 1,2 diacylglycerol transport via flipping (periplasm to cytoplasm, n-C16:0)
   1,2-Diacyl-sn-glycerol (dihexadecanoyl, n-C16:0) [periplasm] → 1,2-Diacyl-sn-glycerol (dihexadecanoyl, n-C16:0) [cytosol]

4. 1,2 diacylglycerol transport via flipping (periplasm to cytoplasm, n-C16:1)
   1,2-Diacyl-sn-glycerol (dihexadec-9-enoyl, n-C16:1) [periplasm] → 1,2-Diacyl-sn-glycerol (dihexadec-9-enoyl, n-C16:1) [cytosol]

5. 1,2 diacylglycerol transport via flipping (periplasm to cytoplasm, n-C18:1)
   1,2-Diacyl-sn-glycerol (dioctadec-11-enoyl, n-C18:1) [periplasm] → 1,2-Diacyl-sn-glycerol (dioctadec-11-enoyl, n-C18:1) [cytosol]

6. 2-Acyl-sn-glycero-3-phosphatidate (n-C14:1) transporter via facilitated diffusion (periplasm)
   2-tetradec-7-enoyl-sn-glycerol 3-phosphate [periplasm] → 2-tetradec-7-enoyl-sn-glycerol 3-phosphate [cytosol]

7. 2-Acyl-sn-glycero-3-phosphatidate (n-C16:1) transporter via facilitated diffusion (periplasm)
   2-hexadec-9-enoyl-sn-glycerol 3-phosphate [periplasm] → 2-hexadec-9-enoyl-sn-glycerol 3-phosphate [cytosol]

8. 2-Acyl-sn-glycero-3-phosphatidate (n-C18:0) transporter via facilitated diffusion (periplasm)
   2-octadecanoyl-sn-glycerol 3-phosphate [periplasm] → 2-octadecanoyl-sn-glycerol 3-phosphate [cytosol]

9. 2-Acyl-sn-glycero-3-phosphoethanolamine (n-C12:0) transporter via facilitated diffusion (periplasm)
   2-Acyl-sn-glycero-3-phosphoethanolamine (n-C12:0) [periplasm] → 2-Acyl-sn-glycero-3-phosphoethanolamine (n-C12:0) [cytosol]

10. 2-Acyl-sn-glycero-3-phosphoethanolamine (n-C14:0) transporter via facilitated diffusion (periplasm)
   2-Acyl-sn-glycero-3-phosphoethanolamine (n-C14:0) [periplasm] → 2-Acyl-sn-glycero-3-phosphoethanolamine (n-C14:0) [cytosol]

11. 2-Acyl-sn-glycero-3-phosphoethanolamine (n-C14:1) transporter via facilitated diffusion (periplasm)
   2-Acyl-sn-glycero-3-phosphoethanolamine (n-C14:1) [periplasm] → 2-Acyl-sn-glycero-3-phosphoethanolamine (n-C14:1) [cytosol]

12. 2-Acyl-sn-glycero-3-phosphoethanolamine (n-C16:0) transporter via facilitated diffusion (periplasm)
   2-Acyl-sn-glycero-3-phosphoethanolamine (n-C16:0) [periplasm] → 2-Acyl-sn-glycero-3-phosphoethanolamine (n-C16:0) [cytosol]

13. 2-Acyl-sn-glycero-3-phosphoethanolamine (n-C18:0) transporter via facilitated diffusion (periplasm)
   2-Acyl-sn-glycero-3-phosphoethanolamine (n-C18:0) [periplasm] → 2-Acyl-sn-glycero-3-phosphoethanolamine (n-C18:0) [cytosol]

14. 2-Acyl-sn-glycero-3-phosphoethanolamine (n-C18:1) transporter via facilitated diffusion (periplasm)
   2-Acyl-sn-glycero-3-phosphoethanolamine (n-C18:1) [periplasm] → 2-Acyl-sn-glycero-3-phosphoethanolamine (n-C18:1) [cytosol]

15. 2-Acyl-sn-glycero-3-phosphoglycerol (n-C18:0) transporter via facilitated diffusion (periplasm)
   2-Acyl-sn-glycero-3-phosphoglycerol (n-C18:0) [periplasm] → 2-Acyl-sn-glycero-3-phosphoglycerol (n-C18:0) [cytosol]

16. 4-hydroxy-L-threonine transport
   H+ [periplasm] + 4-Hydroxy-L-threonine [periplasm] ⇌ 4-Hydroxy-L-threonine [cytosol] + H+ [cytosol]

17. Adenine transport via proton symport (reversible) (periplasm)
   Adenine [periplasm] + H+ [periplasm] ⇌ Adenine [cytosol] + H+ [cytosol]
   Genes: ATCC27255_01982

18. L-aspartate transport via ABC system (periplasm), EC 3.6.3.21
   ATP [cytosol] + H2O [cytosol] + L-Aspartate [periplasm] → ADP [cytosol] + L-Aspartate [cytosol] + H+ [cytosol] + Phosphate [cytosol]

19. CO2 transporter via diffusion (periplasm)
   CO2 [periplasm] ⇌ CO2 [cytosol]
   Genes: none (spontaneous)

20. Copper transport via ABC system (periplasm), EC 3.6.3.4
   ATP [cytosol] + H2O [cytosol] + Cu2+ [periplasm] → ADP [cytosol] + Cu2+ [cytosol] + H+ [cytosol] + Phosphate [cytosol]
   Genes: ATCC27255_00541 and ATCC27255_00542 and ATCC27255_00543

21. L-cysteine export via facilitated transport
   L-Cysteine [cytosol] → L-Cysteine [periplasm]
   Genes: ATCC27255_01017

22. D-arabinose transport via ABC system (periplasm)
   ATP [cytosol] + H2O [cytosol] + D Arabinose [periplasm] → ADP [cytosol] + H+ [cytosol] + Phosphate [cytosol] + D Arabinose [cytosol]

23. Na+/glutamate symport (periplasm)
   L-Glutamate [periplasm] + Sodium [periplasm] → L-Glutamate [cytosol] + Sodium [cytosol]
   Genes: ATCC27255_01734

24. Glycerol-3-phosphate : phosphate antiporter (periplasm)
   Phosphate [cytosol] + Glycerol 3-phosphate [periplasm] → Glycerol 3-phosphate [cytosol] + Phosphate [periplasm]

25. Glycerol transport via channel (periplasm)
   Glycerol [cytosol] ⇌ Glycerol [periplasm]
   Genes: none (spontaneous)

26. H2O transport via diffusion (periplasm)
   H2O [periplasm] ⇌ H2O [cytosol]
   Genes: none (spontaneous)

27. Hydrogen transport diffusion (periplasm)
   H2 [periplasm] ⇌ H2 [cytosol]
   Genes: none (spontaneous)

28. Maltohexaose transport via ABC system (periplasm)
   ATP [cytosol] + H2O [cytosol] + Maltohexaose [periplasm] → ADP [cytosol] + H+ [cytosol] + Maltohexaose [cytosol] + Phosphate [cytosol]

29. Melibiose transport in via symport (periplasm)
   H+ [periplasm] + Melibiose [periplasm] → H+ [cytosol] + Melibiose [cytosol]
   Genes: ATCC27255_00140

30. Phosphatidate transport via ABC system (n-C12:0, periplasm)
   ATP [cytosol] + H2O [cytosol] + 1,2-didodecanoyl-sn-glycerol 3-phosphate [cytosol] → ADP [cytosol] + H+ [cytosol] + Phosphate [cytosol] + 1,2-didodecanoyl-sn-glycerol 3-phosphate [periplasm]
   Genes: ATCC27255_01367 or ATCC27255_01368

31. Phosphatidate transport via ABC system (n-C14:0, periplasm)
   ATP [cytosol] + H2O [cytosol] + 1,2-ditetradecanoyl-sn-glycerol 3-phosphate [cytosol] → ADP [cytosol] + H+ [cytosol] + Phosphate [cytosol] + 1,2-ditetradecanoyl-sn-glycerol 3-phosphate [periplasm]
   Genes: ATCC27255_01367 or ATCC27255_01368

32. Phosphatidate transport via ABC system (n-C14:1, periplasm)
   ATP [cytosol] + H2O [cytosol] + 1,2-ditetradec-7-enoyl-sn-glycerol 3-phosphate [cytosol] → ADP [cytosol] + H+ [cytosol] + Phosphate [cytosol] + 1,2-ditetradec-7-enoyl-sn-glycerol 3-phosphate [periplasm]
   Genes: ATCC27255_01367 or ATCC27255_01368

33. Phosphatidate transport via ABC system (n-C16:0, periplasm)
   ATP [cytosol] + H2O [cytosol] + 1,2-dihexadecanoyl-sn-glycerol 3-phosphate [cytosol] → ADP [cytosol] + H+ [cytosol] + Phosphate [cytosol] + 1,2-dihexadecanoyl-sn-glycerol 3-phosphate [periplasm]
   Genes: ATCC27255_01367 or ATCC27255_01368

34. Phosphatidate transport via ABC system (n-C16:1, periplasm)
   ATP [cytosol] + H2O [cytosol] + 1,2-dihexadec-9-enoyl-sn-glycerol 3-phosphate [cytosol] → ADP [cytosol] + H+ [cytosol] + Phosphate [cytosol] + 1,2-dihexadec-9-enoyl-sn-glycerol 3-phosphate [periplasm]
   Genes: ATCC27255_01367 or ATCC27255_01368

35. Phosphatidate transport via ABC system (n-C18:0, periplasm)
   ATP [cytosol] + H2O [cytosol] + 1,2-dioctadecanoyl-sn-glycerol 3-phosphate [cytosol] → ADP [cytosol] + H+ [cytosol] + Phosphate [cytosol] + 1,2-dioctadecanoyl-sn-glycerol 3-phosphate [periplasm]
   Genes: ATCC27255_01367 or ATCC27255_01368

36. Phosphatidate transport via ABC system (n-C18:1, periplasm)
   ATP [cytosol] + H2O [cytosol] + 1,2-dioctadec-11-enoyl-sn-glycerol 3-phosphate [cytosol] → ADP [cytosol] + H+ [cytosol] + Phosphate [cytosol] + 1,2-dioctadec-11-enoyl-sn-glycerol 3-phosphate [periplasm]
   Genes: ATCC27255_01367 or ATCC27255_01368

37. Phosphatidylethanolamine transport via ABC system (n-C12:0, periplasm)
   ATP [cytosol] + H2O [cytosol] + Phosphatidylethanolamine (didodecanoyl, n-C12:0) [cytosol] → ADP [cytosol] + H+ [cytosol] + Phosphate [cytosol] + Phosphatidylethanolamine (didodecanoyl, n-C12:0) [periplasm]
   Genes: ATCC27255_00601 or ATCC27255_01367 or ATCC27255_01368

38. Phosphatidylethanolamine transport via ABC system (n-C14:0, periplasm)
   ATP [cytosol] + H2O [cytosol] + Phosphatidylethanolamine (ditetradecanoyl, n-C14:0) [cytosol] → ADP [cytosol] + H+ [cytosol] + Phosphate [cytosol] + Phosphatidylethanolamine (ditetradecanoyl, n-C14:0) [periplasm]
   Genes: ATCC27255_01367 or ATCC27255_01368

39. Phosphatidylethanolamine transport via ABC system (n-C14:1, periplasm)
   ATP [cytosol] + H2O [cytosol] + Phosphatidylethanolamine (ditetradec-7-enoyl, n-C14:1) [cytosol] → ADP [cytosol] + H+ [cytosol] + Phosphate [cytosol] + Phosphatidylethanolamine (ditetradec-7-enoyl, n-C14:1) [periplasm]
   Genes: ATCC27255_01367 or ATCC27255_01368

40. Phosphatidylethanolamine transport via ABC system (n-C16:0, periplasm)
   ATP [cytosol] + H2O [cytosol] + Phosphatidylethanolamine (dihexadecanoyl, n-C16:0) [cytosol] → ADP [cytosol] + H+ [cytosol] + Phosphate [cytosol] + Phosphatidylethanolamine (dihexadecanoyl, n-C16:0) [periplasm]
   Genes: ATCC27255_00601 or ATCC27255_01367 or ATCC27255_01368

41. Phosphatidylethanolamine transport via ABC system (n-C18:0, periplasm)
   ATP [cytosol] + H2O [cytosol] + Phosphatidylethanolamine (dioctadecanoyl, n-C18:0) [cytosol] → ADP [cytosol] + H+ [cytosol] + Phosphate [cytosol] + Phosphatidylethanolamine (dioctadecanoyl, n-C18:0) [periplasm]
   Genes: ATCC27255_00601 or ATCC27255_01367 or ATCC27255_01368

42. Phosphatidylethanolamine transport via ABC system (n-C18:1, periplasm)
   ATP [cytosol] + H2O [cytosol] + Phosphatidylethanolamine (dioctadec-11-enoyl, n-C18:1) [cytosol] → ADP [cytosol] + H+ [cytosol] + Phosphate [cytosol] + Phosphatidylethanolamine (dioctadec-11-enoyl, n-C18:1) [periplasm]
   Genes: ATCC27255_00601 or ATCC27255_01367 or ATCC27255_01368

43. Phosphatidylglycerol transport via ABC system (n-C12:0, periplasm)
   ATP [cytosol] + H2O [cytosol] + Phosphatidylglycerol (didodecanoyl, n-C12:0) [cytosol] → ADP [cytosol] + H+ [cytosol] + Phosphate [cytosol] + Phosphatidylglycerol (didodecanoyl, n-C12:0) [periplasm]
   Genes: ATCC27255_01367 or ATCC27255_01368

44. Phosphatidylglycerol transport via ABC system (n-C14:0, periplasm)
   ATP [cytosol] + H2O [cytosol] + Phosphatidylglycerol (ditetradecanoyl, n-C14:0) [cytosol] → ADP [cytosol] + H+ [cytosol] + Phosphate [cytosol] + Phosphatidylglycerol (ditetradecanoyl, n-C14:0) [periplasm]
   Genes: ATCC27255_01367 or ATCC27255_01368

45. Phosphatidylglycerol transport via ABC system (n-C16:0, periplasm)
   ATP [cytosol] + H2O [cytosol] + Phosphatidylglycerol (dihexadecanoyl, n-C16:0) [cytosol] → ADP [cytosol] + H+ [cytosol] + Phosphate [cytosol] + Phosphatidylglycerol (dihexadecanoyl, n-C16:0) [periplasm]
   Genes: ATCC27255_01367 or ATCC27255_01368

46. Phosphatidylglycerol transport via ABC system (n-C16:1, periplasm)
   ATP [cytosol] + H2O [cytosol] + Phosphatidylglycerol (dihexadec-9-enoyl, n-C16:1) [cytosol] → ADP [cytosol] + H+ [cytosol] + Phosphate [cytosol] + Phosphatidylglycerol (dihexadec-9-enoyl, n-C16:1) [periplasm]
   Genes: ATCC27255_01367 or ATCC27255_01368

47. Phosphatidylglycerol transport via ABC system (n-C18:0, periplasm)
   ATP [cytosol] + H2O [cytosol] + Phosphatidylglycerol (dioctadecanoyl, n-C18:0) [cytosol] → ADP [cytosol] + H+ [cytosol] + Phosphate [cytosol] + Phosphatidylglycerol (dioctadecanoyl, n-C18:0) [periplasm]
   Genes: ATCC27255_01367 or ATCC27255_01368

48. Phosphatidylglycerol transport via ABC system (n-C18:1, periplasm)
   ATP [cytosol] + H2O [cytosol] + Phosphatidylglycerol (dioctadec-11-enoyl, n-C18:1) [cytosol] → ADP [cytosol] + H+ [cytosol] + Phosphate [cytosol] + Phosphatidylglycerol (dioctadec-11-enoyl, n-C18:1) [periplasm]
   Genes: ATCC27255_01367 or ATCC27255_01368

49. Phosphatidylglycerophosphate transport via ABC system (n-C12:0, periplasm)
   ATP [cytosol] + H2O [cytosol] + Phosphatidylglycerophosphate (didodecanoyl, n-C12:0) [cytosol] → ADP [cytosol] + H+ [cytosol] + Phosphate [cytosol] + Phosphatidylglycerophosphate (didodecanoyl, n-C12:0) [periplasm]
   Genes: ATCC27255_00601 or ATCC27255_01367 or ATCC27255_01368

50. Phosphatidylglycerophosphate transport via ABC system (n-C14:0, periplasm)
   ATP [cytosol] + H2O [cytosol] + Phosphatidylglycerophosphate (ditetradecanoyl, n-C14:0) [cytosol] → ADP [cytosol] + H+ [cytosol] + Phosphate [cytosol] + Phosphatidylglycerophosphate (ditetradecanoyl, n-C14:0) [periplasm]
   Genes: ATCC27255_01367 or ATCC27255_01368

51. Phosphatidylglycerophosphate transport via ABC system (n-C16:0, periplasm)
   ATP [cytosol] + H2O [cytosol] + Phosphatidylglycerophosphate (dihexadecanoyl, n-C16:0) [cytosol] → ADP [cytosol] + H+ [cytosol] + Phosphate [cytosol] + Phosphatidylglycerophosphate (dihexadecanoyl, n-C16:0) [periplasm]
   Genes: ATCC27255_00601 or ATCC27255_01367 or ATCC27255_01368

52. Phosphatidylglycerophosphate transport via ABC system (n-C16:1, periplasm)
   ATP [cytosol] + H2O [cytosol] + Phosphatidylglycerophosphate (dihexadec-9-enoyl, n-C16:1) [cytosol] → ADP [cytosol] + H+ [cytosol] + Phosphate [cytosol] + Phosphatidylglycerophosphate (dihexadec-9-enoyl, n-C16:1) [periplasm]
   Genes: ATCC27255_00601 or ATCC27255_01367 or ATCC27255_01368

53. Phosphatidylglycerophosphate transport via ABC system (n-C18:0, periplasm)
   ATP [cytosol] + H2O [cytosol] + Phosphatidylglycerophosphate (dioctadecanoyl, n-C18:0) [cytosol] → ADP [cytosol] + H+ [cytosol] + Phosphate [cytosol] + Phosphatidylglycerophosphate (dioctadecanoyl, n-C18:0) [periplasm]
   Genes: ATCC27255_00601 or ATCC27255_01367 or ATCC27255_01368

54. Phosphatidylglycerophosphate transport via ABC system (n-C18:1, periplasm)
   ATP [cytosol] + H2O [cytosol] + Phosphatidylglycerophosphate (dioctadec-11-enoyl, n-C18:1) [cytosol] → ADP [cytosol] + H+ [cytosol] + Phosphate [cytosol] + Phosphatidylglycerophosphate (dioctadec-11-enoyl, n-C18:1) [periplasm]
   Genes: ATCC27255_00601 or ATCC27255_01367 or ATCC27255_01368

55. Protoheme transport via ABC system (periplasm), EC 3.6.3.41
   ATP [cytosol] + H2O [cytosol] + Protoheme [cytosol] → ADP [cytosol] + H+ [cytosol] + Phosphate [cytosol] + Protoheme [periplasm]
   Genes: ATCC27255_00545 and ATCC27255_01598 and ATCC27255_01599

56. Phosphate transport in via three Na+ symporter (periplasm)
   3 Sodium [periplasm] + Phosphate [periplasm] → 3 Sodium [cytosol] + Phosphate [cytosol]
   Genes: ATCC27255_01085

57. Pantothenate sodium symporter (periplasm)
   Sodium [periplasm] + (R)-Pantothenate [periplasm] → Sodium [cytosol] + (R)-Pantothenate [cytosol]

58. Na+/Propionate symporter (periplasm)
   Sodium [periplasm] + Propionate (n-C3:0) [periplasm] → Sodium [cytosol] + Propionate (n-C3:0) [cytosol]
   Genes: ATCC27255_01205

59. Na+/Proline-L symporter (periplasm)
   Sodium [periplasm] + L-Proline [periplasm] → Sodium [cytosol] + L-Proline [cytosol]
   Genes: ATCC27255_01205

60. Pyridoxal import
   Pyridoxal [periplasm] → Pyridoxal [cytosol]

61. Sulfite transport via ABC system (periplasm)
   ATP [cytosol] + H2O [cytosol] + Sulfite [periplasm] → ADP [cytosol] + H+ [cytosol] + Phosphate [cytosol] + Sulfite [cytosol]
   Genes: ATCC27255_01807 and ATCC27255_01808 and ATCC27255_01809 and ATCC27255_01810

62. Chromate transport via ABC system (periplasm)
   ATP [cytosol] + H2O [cytosol] + Chromate [periplasm] → ADP [cytosol] + H+ [cytosol] + Phosphate [cytosol] + Chromate [cytosol]
   Genes: ATCC27255_01807 and ATCC27255_01808 and ATCC27255_01809 and ATCC27255_01810

63. Chromate transport out via proton antiport (cytoplasm to periplasm)
   H+ [periplasm] + Chromate [cytosol] → H+ [cytosol] + Chromate [periplasm]

Genes: ATCC27255_01982, ATCC27255_01807, ATCC27255_01808, ATCC27255_01809, ATCC27255_01810, ATCC27255_00541, ATCC27255_00542, ATCC27255_00543, ATCC27255_01017, ATCC27255_01734, ATCC27255_00140, ATCC27255_01367, ATCC27255_01368, ATCC27255_00601, ATCC27255_00545, ATCC27255_01598, ATCC27255_01599, ATCC27255_01085, ATCC27255_01205